One subsystem of Path2Models BMID000000140746, a genome-scale metabolic model of Citrobacter rodentium (strain ICC168): 52 reactions and 65 genes.
The model assigns no subsystems; reactions are grouped by the KEGG pathway of their KEGG reaction, so a group may be only a fragment of its pathway. Arrows are two-way because the pipeline did not curate directions.

- H2O + heme b + Farnesyl diphosphate ⇌ diphosphate(3-) + ferroheme o in the intracellular. protoheme IX farnesyltransferase (EC 2.5.1.-), encoded by ROD_04841 or MetaCyc_GJIG_497_MONOMER.
- ATP + L-glutamate + tRNA(Glu) ⇌ diphosphate(3-) + AMP + L-glutamyl-tRNA(Glu) in the intracellular. L-glutamate:tRNA(Glu) ligase (AMP-forming) (EC 6.1.1.17, 6.1.1.24), encoded by ROD_28181 or MetaCyc_GJIG_2853_MONOMER.
- H(+) + NADPH + L-glutamyl-tRNA(Glu) ⇌ (S)-4-amino-5-oxopentanoic acid zwitterion + NADP(+) + tRNA(Glu) in the intracellular. L-glutamate-semialdehyde: NADP+ oxidoreductase(L-glutamyl-tRNA(Glu)-forming) (EC 1.2.1.70), encoded by ROD_18031 or MetaCyc_GJIG_1820_MONOMER.
- 5-aminolevulinate ⇌ (S)-4-amino-5-oxopentanoic acid zwitterion in the intracellular. (S)-4-Amino-5-oxopentanoate 4,5-aminomutase (EC 5.4.3.8), encoded by ROD_01581 or MetaCyc_GJIG_165_MONOMER.
- H(+) + cobalt-precorrin-6A + NADPH ⇌ NADP(+) + cobalt-dihydro-precorrin 6 in the intracellular. R05812 (EC 1.3.1.54), encoded by ROD_21111.
- CO(2) + S-adenosyl-L-homocysteine + cobalt-precorrin-7 ⇌ S-adenosyl-L-methionine + cobalt-dihydro-precorrin 6 in the intracellular. R07774 (EC 2.1.1.-), encoded by ROD_21161.
- 2 CO(2) + 2 5'-deoxyadenosine + protoporphyrinogen(2-) + 2 L-methionine zwitterion ⇌ 2 S-adenosyl-L-methionine + coproporphyrinogen III(4-) in the intracellular. coproporphyrinogen-III:S-adenosyl-L-methionine oxidoreductase(decarboxylating) (EC 1.3.99.22), encoded by ROD_38941 or ROD_50311 or ROD_23931 or MetaCyc_GJIG_3928_MONOMER or MetaCyc_GJIG_5072_MONOMER.
- H(+) + 2 S-adenosyl-L-homocysteine + dihydrosirohydrochlorin ⇌ 2 S-adenosyl-L-methionine + uroporphyrinogen III(8-) in the intracellular. S-adenosyl-L-methionine:uroporphyrin-III C-methyltransferase (EC 2.1.1.107), encoded by ROD_39481 or ROD_44411.
- H(+) + S-adenosyl-L-homocysteine + cobalt-factor III ⇌ S-adenosyl-L-methionine + cobalt-sirohydrochlorin in the intracellular. S-adenosyl-L-methionine:cobalt-factor-II C20-methyltransferase (EC 2.1.1.151), encoded by ROD_21091 or MetaCyc_GJIG_2133_MONOMER.
- S-adenosyl-L-homocysteine + cobalt-precorrin 4 ⇌ S-adenosyl-L-methionine + cobalt-precorrin 3 in the intracellular. R05809 (EC 2.1.1.131), encoded by ROD_21121.
- H(+) + S-adenosyl-L-homocysteine + cobalt-precorrin 5 ⇌ S-adenosyl-L-methionine + cobalt-precorrin 4 in the intracellular. cobalt-precorrin-4 methyltransferase (EC 2.1.1.133), encoded by ROD_21141.
- H(+) + S-adenosyl-L-homocysteine + cobalt-precorrin-8X ⇌ S-adenosyl-L-methionine + cobalt-precorrin-7 in the intracellular. S-adenosyl-L-methionine:precorrin-7 C15-methyltransferase (C-12-decarboxylating) (EC 2.1.1.196), encoded by ROD_21151.
- H(+) + precorrin-3A(7-) + S-adenosyl-L-homocysteine ⇌ S-adenosyl-L-methionine + dihydrosirohydrochlorin in the intracellular. S-adenosyl-L-methionine:precorrin-4 C20-methyltransferase (EC 2.1.1.130), encoded by ROD_21091.
- 2 H(+) + precorrin-4(8-) + S-adenosyl-L-homocysteine ⇌ precorrin-3B(7-) + S-adenosyl-L-methionine in the intracellular. S-adenosyl-L-methionine:precorrin-3B C17-methyltransferase (EC 2.1.1.131), encoded by ROD_21121.
- H(+) + precorrin-5(8-) + S-adenosyl-L-homocysteine ⇌ precorrin-4(8-) + S-adenosyl-L-methionine in the intracellular. S-adenosyl-L-methionine:precorrin-4 C11 methyltransferase (EC 2.1.1.133), encoded by ROD_21141 or MetaCyc_GJIG_2138_MONOMER.
- 2 H(+) + S-adenosyl-L-homocysteine + cobalt-precorrin-6A ⇌ S-adenosyl-L-methionine + Cobalt-precorrin 5B in the intracellular. S-adenosyl-L-methionine:cobalt-precorrin-5B (C1)-methyltransferase (EC 2.1.1.195), encoded by ROD_21171.
- H(+) + acetaldehyde + Cobalt-precorrin 5B ⇌ 2 H(+) + H2O + cobalt-precorrin 5 in the intracellular. cobalt-precorrin 5A acylhydrolase (EC 3.7.1.12), encoded by ROD_21131.
- H(+) + NADH(2-) + sirohydrochlorin ⇌ NAD(+) + dihydrosirohydrochlorin in the intracellular. S-Adenosyl-L-methionine:uroporphyrin-III C-methyltransferase (EC 1.3.1.76, 2.1.1.107), encoded by ROD_44411.
- H(+) + 2 H2O + NAD(+) + 2 cob(II)alamin ⇌ 2 H(+) + NADH(2-) + 2 hydroxocobalamin in the intracellular. NADH:cob(III)alamine oxidoreductase (EC 1.16.1.3), encoded by ROD_39121.
- H(+) + cobalt-sirohydrochlorin ⇌ Co(2+) + sirohydrochlorin in the intracellular. sirohydrochlorin cobalt-lyase (EC 4.99.1.3), encoded by ROD_21101 or MetaCyc_GJIG_2134_MONOMER.
- H2O + ATP + Co(2+) + hydrogenobyrinate a,c-diamide ⇌ 3 H(+) + ADP + phosphate + cob(II)yrinic acid a,c diamide(4-) in the intracellular. hydrogenobyrinic-acid-a,c-diamide:cobalt cobalt-ligase (ADP-forming) (EC 6.6.1.2), no gene assigned.
- 2 H(+) + 2 ADP + 2 L-glutamate + 2 phosphate + cob(II)yrinic acid a,c diamide(4-) ⇌ cob(II)yrinate(6-) + 2 H2O + 2 ATP + 2 L-glutamine zwitterion in the intracellular. cobyrinate:L-glutamine amido-ligase (ADP-forming) (EC 6.3.5.11), encoded by ROD_21201.
- cob(II)yrinate(6-) ⇌ cobalt-precorrin-8X in the intracellular. R05814 (EC 5.4.1.2), encoded by ROD_21181.
- 2 H2O + 2 ATP + 2 L-glutamine zwitterion + hydrogenobyrinate ⇌ 2 H(+) + 2 ADP + 2 L-glutamate + 2 phosphate + hydrogenobyrinate a,c-diamide in the intracellular. R05224 (EC 6.3.5.9), encoded by ROD_21201 or MetaCyc_GJIG_2144_MONOMER.
- 4 H(+) + 4 ADP + adenosylcobyrate + 4 L-glutamate + 4 phosphate ⇌ adenosylcob(III)yrinate a,c-diamide + 4 H2O + 4 ATP + 4 L-glutamine zwitterion in the intracellular. R05225 (EC 6.3.5.10), encoded by ROD_21041 or MetaCyc_GJIG_2128_MONOMER.
- H(+) + ATP + Cob(I)yrinate a,c diamide ⇌ adenosylcob(III)yrinate a,c-diamide + triphosphate(4-) in the intracellular. ATP:cob(I)yrinic acid-a,c-diamide Cobeta-adenosyltransferase (EC 2.5.1.17), encoded by ROD_17341.
- H(+) + cob(I)inamide + ATP ⇌ triphosphate(4-) + adenosylcobinamide in the intracellular. ATP:cobinamide Cobeta-adenosyltransferase (EC 2.5.1.17), encoded by ROD_17341 or MetaCyc_GJIG_1749_MONOMER or MetaCyc_GJIG_2432_MONOMER.
- H(+) + ADP + adenosylcobinamide phosphate(1-) ⇌ ATP + adenosylcobinamide in the intracellular. R05221 (EC 2.7.1.156), encoded by ROD_21031 or MetaCyc_GJIG_2127_MONOMER.
- H(+) + GTP + adenosylcobinamide ⇌ H(+) + GDP(2-) + adenosylcobinamide phosphate(1-) in the intracellular. R06558 (EC 2.7.1.156), encoded by ROD_21031.
- H(+) + GTP + adenosylcobinamide phosphate(1-) ⇌ diphosphate(3-) + adenosylcobinamide-GDP in the intracellular. R05222 (EC 2.7.7.62), encoded by ROD_21031 or MetaCyc_GJIG_2127_MONOMER.
- H(+) + GMP(3-) + adenosylcobalamin ⇌ adenosylcobinamide-GDP + alpha-ribazole in the intracellular. R05223 (EC 2.7.8.26), encoded by ROD_21021 or MetaCyc_GJIG_2126_MONOMER.
- alpha-ribazole + phosphate ⇌ alpha-ribazole 5'-phosphate(2-) + H2O in the intracellular. R04594 (EC 3.1.3.73), encoded by ROD_06571 or MetaCyc_GJIG_667_MONOMER.
- H(+) + alpha-ribazole 5'-phosphate(2-) + nicotinate ⇌ 5,6-dimethylbenzimidazole + nicotinate beta-D-ribonucleotide in the intracellular. Nicotinate-nucleotide:dimethylbenzimidazole phospho-D-ribosyltransferase (EC 2.4.2.21), encoded by ROD_21011 or MetaCyc_GJIG_2125_MONOMER.
- H(+) + ADP + adenosylcobinamide phosphate(1-) + phosphate ⇌ (R)-1-ammoniopropan-2-yl phosphate(1-) + ATP + adenosylcobyrate in the intracellular. adenosylcobyric acid:(R)-1-aminopropan-2-yl phosphate ligase (EC 6.3.1.10), encoded by ROD_21191 or MetaCyc_GJIG_2143_MONOMER.
- H(+) + adenosylcobinamide + ADP + phosphate ⇌ (2R)-2-hydroxypropylammonium + ATP + adenosylcobyrate in the intracellular. adenosylcobyric acid:(R)-1-aminopropan-2-ol ligase (ADP-forming) (EC 6.3.1.10), encoded by ROD_21191.
- H2O + adenosylcobinamide ⇌ (2R)-2-hydroxypropylammonium + adenosylcobyrate in the intracellular. adenosylcobinamide amidohydrolase (EC 3.5.1.90), encoded by ROD_21191.
- H(+) + O-phosphonato-L-threonine(2-) ⇌ CO(2) + (R)-1-ammoniopropan-2-yl phosphate(1-) in the intracellular. L-threonine-O-3-phosphate carboxy-lyase (EC 4.1.1.81), encoded by ROD_06581 or MetaCyc_GJIG_668_MONOMER.
- 2 H(+) + dioxygen + coproporphyrinogen III(4-) ⇌ 2 CO(2) + 2 H2O + protoporphyrinogen(2-) in the intracellular. Coproporphyrinogen:oxygen oxidoreductase(decarboxylating) (EC 1.3.3.3), encoded by ROD_23931 or ROD_38941 or ROD_50311 or MetaCyc_GJIG_2418_MONOMER.
- 4 H(+) + uroporphyrinogen III(8-) ⇌ 4 CO(2) + coproporphyrinogen III(4-) in the intracellular. Uroporphyrinogen-III carboxy-lyase (EC 4.1.1.37), encoded by ROD_37551 or MetaCyc_GJIG_3778_MONOMER.
- 4 H(+) + uroporphyrinogen I ⇌ 4 CO(2) + coproporphyrinogen I in the intracellular. Uroporphyrinogen I carboxy-lyase (EC 4.1.1.37), encoded by ROD_37551 or MetaCyc_GJIG_3778_MONOMER.
- Protoporphyrin + 3 Menaquinol ⇌ protoporphyrinogen(2-) + 3 Menaquinone in the intracellular. protoporphyrinogen IX:menaquinone oxidoreductase (EC 1.3.5.3), encoded by ROD_39051.
- 3 hydrogen peroxide + Protoporphyrin ⇌ protoporphyrinogen(2-) + 3 dioxygen in the intracellular. protoporphyrinogen-IX:oxygen oxidoreductase (EC 1.3.3.4), encoded by ROD_39051 or MetaCyc_GJIG_3946_MONOMER.
- 4 H(+) + 4 Fe(2+) + dioxygen ⇌ 4 Fe(3+) + 2 H2O in the intracellular. Fe(II):oxygen oxidoreductase (EC 1.16.3.1), encoded by ROD_19601 or MetaCyc_GJIG_1977_MONOMER.
- H(+) + ATP + cob(I)alamin ⇌ triphosphate(4-) + adenosylcobalamin in the intracellular. ATP:cob(I)alamin Co-beta-adenosyltransferase (EC 2.5.1.17), encoded by ROD_24071 or MetaCyc_GJIG_1749_MONOMER or MetaCyc_GJIG_2432_MONOMER.
- H(+) + 2 H(+) + siroheme ⇌ Fe(2+) + sirohydrochlorin in the intracellular. S-Adenosyl-L-methionine:uroporphyrin-III C-methyltransferase (EC 4.99.1.4), encoded by ROD_44411 or MetaCyc_GJIG_4485_MONOMER.
- 2 H(+) + heme b ⇌ Fe(2+) + Protoporphyrin in the intracellular. protoheme ferro-lyase (protoporphyrin-forming) (EC 4.99.1.1), encoded by ROD_05331 or MetaCyc_GJIG_548_MONOMER.
- H2O + uroporphyrinogen III(8-) ⇌ preuroporphyrinogen(8-) in the intracellular. Hydroxymethylbilane hydro-lyase(cyclizing) (EC 4.2.1.75), encoded by ROD_39471.
- H2O + 4 porphobilinogen(1-) ⇌ 4 NH4(+) + preuroporphyrinogen(8-) in the intracellular. porphobilinogen:(4-[2-carboxyethyl]-3-[carboxymethyl]pyrrol-2-yl)methyltransferase (hydrolysing) (EC 2.5.1.61, 4.2.1.24, 4.3.1.8), encoded by ROD_39461.
- H(+) + H(+) + precorrin-6A + NADPH ⇌ NADP(+) + precorrin-6B in the intracellular. precorrin-6Y:NADP+ oxidoreductase (EC 1.3.1.54), encoded by ROD_21111.
- H(+) + 2 H2O + porphobilinogen(1-) ⇌ 2 5-aminolevulinate in the intracellular. 5-aminolevulinate hydro-lyase (adding 5-aminolevulinate and cyclizing; porphobilinogen-forming) (EC 4.2.1.24), encoded by ROD_04141 or MetaCyc_GJIG_430_MONOMER.
- H(+) + precorrin-8X(7-) ⇌ hydrogenobyrinate in the intracellular. Precorrin 8X 11,12-methylmutase (EC 5.4.1.2), encoded by ROD_21181 or MetaCyc_GJIG_2142_MONOMER.
- H(+) + O-phosphonato-L-threonine(2-) + ADP ⇌ L-threonine zwitterion + ATP in the intracellular. ATP:L-threonine O-phosphotransferase (EC 2.7.1.177), encoded by ROD_21441.

Subsystem: Porphyrin and chlorophyll metabolism